Pathway: Atrazine degradation - Tateyamaria sp. SN6-1
KEGG pathway taty00791
Organism: Tateyamaria sp. SN6-1 (Prokaryotes > Bacteria > Alphaproteobacteria > Tateyamaria)
Genes are placed on KEGG's reference pathway by orthology. The organism may not use every step.
Only part of this genome's gene assignments is listed here.
Class: Metabolism > Xenobiotics biodegradation and metabolism

Reactions
- Urea => CO2. Urea + H2O <=> CO2 + 2 Ammonia (R00131, EC 3.5.1.5). Catalysed by urease subunit alpha: ureC (ACERHN_15215).
- Urea-1-carboxylate => CO2. Urea-1-carboxylate + H2O <=> 2 CO2 + 2 Ammonia (R00005, EC 3.5.1.54). Catalysed by allophanate hydrolase: ACERHN_11080.
- Urea => HCO3-. Urea + 2 H2O <=> HCO3- + 2 Ammonia (R13420, EC 3.5.1.5). Catalysed by urease subunit alpha: ureC.
